One subsystem of ZS_bin_16_pep (JianfengLiu1/Biohydrogen_GEMs_iMeta), a genome-scale metabolic model of an organism or community that the file does not name: 121 reactions and 5 genes.
The model file names no subsystems; reactions are grouped by the subsystem or pathway that their identifiers have in BiGG, VMH, KEGG or MetaCyc, so a group may be only a fragment of its pathway.

reaction | equation | compartment | EC | gene rule | PMID
3R 3 Hydroxypentanoyl CoA reductase | 3-Hydroxypentoyl-CoA + NADP+ → 3 Oxopentanoyl CoA + H+ + NADPH | cytosol | - | ZS_bin_16_GM000619 | -
3 Oxopentanoyl CoA thiolase | 3 Oxopentanoyl CoA + CoA → Acetyl-CoA + Propanoyl-CoA | cytosol | - | ZS_bin_16_GM000618 | -
Fatty acid synthase  n C80   lumped reaction | Acetyl-CoA + 8 H+ + 3 Malonyl CoA + 6 NADPH → 3 CO2 + 4 CoA + 2 H2O + 6 NADP+ + Octanoate (n-C8:0) | cytosol | 2.3.1.85 | ZS_bin_16_GM000642 | -
Fatty acid synthase  n C100 | 3 H+ + Malonyl CoA + 2 NADPH + Octanoate (n-C8:0) → CO2 + CoA + Decanoate (n-C10:0) + H2O + 2 NADP+ | cytosol | 2.3.1.85 | ZS_bin_16_GM000642 | -
Fatty acid synthase  n C120 | Decanoate (n-C10:0) + 3 H+ + Malonyl CoA + 2 NADPH → CO2 + CoA + Dodecanoate (n-C12:0) + H2O + 2 NADP+ | cytosol | 2.3.1.85 | ZS_bin_16_GM000642 | -
Fatty acid synthase  n C140 | Dodecanoate (n-C12:0) + 3 H+ + Malonyl CoA + 2 NADPH → CO2 + CoA + H2O + 2 NADP+ + Tetradecanoate (n-C14:0) | cytosol | 2.3.1.85 | ZS_bin_16_GM000642 | -
Fatty acid oxidation (tetradecanoate) | ATP + 7 CoA + 6 FAD + 6 H2O + 6 NAD+ + Tetradecanoate (n-C14:0) → 7 Acetyl-CoA + AMP + 6 FADH2 + 6 H+ + 6 NADH + Diphosphate | cytosol | - | ZS_bin_16_GM000302 | -
Fatty acid synthase  n C160 | 3 H+ + Malonyl CoA + 2 NADPH + Tetradecanoate (n-C14:0) → CO2 + CoA + H2O + Hexadecanoate (n-C16:0) + 2 NADP+ | cytosol | 2.3.1.85 | ZS_bin_16_GM000642 | -
Fatty acid oxidation (n-C16:0) | ATP + 8 CoA + 7 FAD + 7 H2O + Hexadecanoate (n-C16:0) + 7 NAD+ → 8 Acetyl-CoA + AMP + 7 FADH2 + 7 H+ + 7 NADH + Diphosphate | cytosol | - | ZS_bin_16_GM000302 | -
Fatty acid synthase  n C180 | 3 H+ + Hexadecanoate (n-C16:0) + Malonyl CoA + 2 NADPH → CO2 + CoA + H2O + 2 NADP+ + Octadecanoate (n-C18:0) | cytosol | 2.3.1.85 | ZS_bin_16_GM000642 | -
Fatty acid oxidation (octadecanoate) | ATP + 9 CoA + 8 FAD + 8 H2O + 8 NAD+ + Octadecanoate (n-C18:0) → 9 Acetyl-CoA + AMP + 8 FADH2 + 8 H+ + 8 NADH + Diphosphate | cytosol | - | ZS_bin_16_GM000302 | -
Fatty acid synthase  n C181 | 4 H+ + Hexadecanoate (n-C16:0) + Malonyl CoA + 3 NADPH + O2 → CO2 + CoA + 3 H2O + 3 NADP+ + Octadecenoate (n-C18:1) | cytosol | - | ZS_bin_16_GM000642 | -
FAO10 | ATP + 9 CoA + 7 FAD + 8 H2O + 8 NAD+ + Octadecenoate (n-C18:1) → 9 Acetyl-CoA + AMP + 7 FADH2 + 8 H+ + 8 NADH + Diphosphate | cytosol | - | ZS_bin_16_GM000302 | -
Fatty acid synthase  n C161 | 4 H+ + Malonyl CoA + 3 NADPH + O2 + Tetradecanoate (n-C14:0) → CO2 + CoA + 3 H2O + Hexadecenoate (n-C16:1) + 3 NADP+ | cytosol | - | ZS_bin_16_GM000642 | -
FAO11 | ATP + 8 CoA + 6 FAD + 7 H2O + Hexadecenoate (n-C16:1) + 7 NAD+ → 8 Acetyl-CoA + AMP + 6 FADH2 + 7 H+ + 7 NADH + Diphosphate | cytosol | - | ZS_bin_16_GM000302 | -
Acyl CoA dehydrogenase  acyl CoA dehydrogenase  oleicyl CoA   C181d9 | FAD + Octadecenoyl-CoA (n-C18:1CoA) ⇌ FADH2 + Trans cis octadeca 2 9 dienoyl CoA | cytosol | - | - | -
3 hydroxyacyl CoA dehydratase  3 hydroxy  9Z  octadecenyl CoA | S 3 hydroxy 9Z octadecenyl CoA ⇌ H2O + Trans cis octadeca 2 9 dienoyl CoA | cytosol | - | ZS_bin_16_GM000619 | -
3 hydroxyacyl CoA dehydratase  3 hydroxy 6 acetylthiohexanoyl CoA | 6 acetylthiohex 2 enoyl CoA + H2O ⇌ 3 Hydroxy 6 acetylthiohexanoyl CoA | cytosol | - | ZS_bin_16_GM000619 | -
3 hydroxyacyl CoA dehydrogenase  3 oxo 6acetylthiohexanoyl CoA | 3 Hydroxy 6 acetylthiohexanoyl CoA + NAD+ → 3 Oxo 6 acetylthiohexanoyl CoA + H+ + NADH | cytosol | - | ZS_bin_16_GM000619 | -
3 hydroxyacyl CoA dehydratase  3 hydroxy  11Z  octadecenyl CoA | 3 hydroxy 11Z octadecenyl CoA ⇌ H2O + Trans cis octadeca 2 11 dienoyl CoA | cytosol | - | ZS_bin_16_GM000619 | -
Acyl CoA dehydrogenase  vaccenyl CoA | FAD + Vaccenyl coenzyme A ⇌ FADH2 + Trans cis octadeca 2 11 dienoyl CoA | cytosol | - | - | -
3 hydroxyacyl CoA dehydratase  3 hydroxy  9Z  hexadecenyl CoA | S 3 hydroxy 9Z hexadecenyl CoA ⇌ H2O + (E)-hexadec-2-enoyl-CoA | cytosol | - | ZS_bin_16_GM000619 | -
Acyl CoA dehydrogenase  cis hexadec 9 enoyl CoA | FAD + Hexadecenoyl-CoA (n-C16:1CoA) ⇌ FADH2 + (E)-hexadec-2-enoyl-CoA | cytosol | - | - | -
3 hydroxyacyl CoA dehydratase  3 hydroxy  7Z  tetradecenyl CoA | S 3 hydroxy 7Z tetradecenyl CoA ⇌ H2O + Trans cis tetradeca 2 7 dienoyl CoA | cytosol | - | ZS_bin_16_GM000619 | -
Acyl CoA dehydrogenase  cis tetradec 7 enoyl CoA | FAD + Tetradecenoyl-CoA (n-C14:1CoA) ⇌ FADH2 + Trans cis tetradeca 2 7 dienoyl CoA | cytosol | - | - | -
3 hydroxyacyl CoA dehydratase  3 hydroxy  5Z  dodedecenyl CoA | S 3 hydroxy 5Z dodedecenyl CoA ⇌ Trans cis dodedeca 2 5 dienoyl CoA + H2O | cytosol | - | ZS_bin_16_GM000619 | -
Acyl CoA dehydrogenase  cis dodedec 5 enoyl CoA  C121d5 | Cis dodedec 5 enoyl CoA + FAD + H+ ⇌ Trans cis dodedeca 2 5 dienoyl CoA + FADH2 | cytosol | - | - | -
3 hydroxyacyl CoA dehydratase  3 hydroxy  7Z  hexadecenyl CoA | S 3 hydroxy 7Z hexadecenyl CoA ⇌ H2O + Trans cis hexadeca 2 7 dienoyl CoA | cytosol | - | ZS_bin_16_GM000619 | -
Acyl CoA dehydrogenase  cis hexadec 7 enoyl CoA | FAD + Cis hexadec 7 enoyl CoA ⇌ FADH2 + Trans cis hexadeca 2 7 dienoyl CoA | cytosol | - | - | -
3 hydroxyacyl CoA dehydratase  3 hydroxy  5Z  tetradecenyl CoA | 3-hydroxy-(5Z)-dodecenoyl-CoA ⇌ H2O + Trans cis tetradeca 2 5 dienoyl CoA | cytosol | - | ZS_bin_16_GM000619 | -
Acyl CoA dehydrogenase  cis tetradec 5 enoyl CoA | FAD + Cis tetradec 5 enoyl CoATetradecenoyl CoA n C141d5CoA ⇌ FADH2 + Trans cis tetradeca 2 5 dienoyl CoA | cytosol | - | - | -
3 hydroxyacyl CoA dehydratase  3 hydroxy  6Z  octadecenyl CoA | S 3 hydroxy 6Z octadecenyl CoA ⇌ H2O + Trans cis octadeca 2 6 dienoyl CoA | cytosol | - | ZS_bin_16_GM000619 | -
Acyl CoA dehydrogenase  petroselenyl CoA | FAD + Petroselenic coenzyme A + 2 H+ ⇌ FADH2 + Trans cis octadeca 2 6 dienoyl CoA | cytosol | - | - | -
3 hydroxyacyl CoA dehydratase  3 hydroxy  4Z  hexadecenyl CoA | S 3 hydroxy 4Z hexadecenyl CoA ⇌ H2O + Trans cis hexadeca 2 4 dienoyl CoA | cytosol | - | ZS_bin_16_GM000619 | -
Acyl CoA dehydrogenase  cis hexadec 4 enoyl CoA | FAD + Cis hexadec 4 enoyl CoA + H+ ⇌ FADH2 + Trans cis hexadeca 2 4 dienoyl CoA | cytosol | - | - | -
3 hydroxyacyl CoA dehydratase  3 hydroxy  9Z 12Z  octadec dienyl CoA | S 3 hydroxy 9Z 12Z octadecedienyl CoA ⇌ H2O + Trans cis cis octadeca 2 9 12 trienoyl CoA | cytosol | - | ZS_bin_16_GM000619 | -
Acyl CoA dehydrogenase  linoleic coenzyme A | FAD + Linoleic coenzyme A ⇌ FADH2 + Trans cis cis octadeca 2 9 12 trienoyl CoA + 2 H+ | cytosol | - | - | -
3 hydroxyacyl CoA dehydratase  3 hydroxy  7Z 10Z  hexadec dienyl CoA | 3-hydroxy-(7Z,10Z)-hexadecadienoyl-CoA ⇌ H2O + Trans cis cis hexadeca 2 7 10 trienoyl CoA | cytosol | - | ZS_bin_16_GM000619 | -
Acyl CoA dehydrogenase  cis cis hexadec 7 10 dienoyl CoA | FAD + Cis cis hexadec 7 10 dienoyl CoA ⇌ FADH2 + Trans cis cis hexadeca 2 7 10 trienoyl CoA | cytosol | - | - | -
3 hydroxyacyl CoA dehydratase  3 hydroxy  5Z 8Z  tetradec dienyl CoA | S 3 hydroxy 5Z 8Z tetradecedienyl CoA ⇌ H2O + Trans cis cis tetradec 2 5 8 trienoyl CoA | cytosol | - | ZS_bin_16_GM000619 | -
Acyl CoA dehydrogenase  cis cis tetradec 5 8 dienoyl CoA | FAD + Cis cis tetradec 5 8 dienoyl CoA ⇌ FADH2 + Trans cis cis tetradec 2 5 8 trienoyl CoA | cytosol | - | - | -
3 hydroxyacyl CoA dehydratase  3 hydroxy  6Z  dodedecenyl CoA | S 3 hydroxy 6Z dodedecenyl CoA ⇌ Trans cis dodedec 2 6 dienoyl CoA + H2O | cytosol | - | ZS_bin_16_GM000619 | -
3 hydroxyacyl CoA dehydratase  3 hydroxy  4Z  decenyl CoA | 3 Hydroxy 4Z decenoyl CoA ⇌ 2 trans 4 cis decadienoyl CoA + H2O | cytosol | - | ZS_bin_16_GM000619 | -
2 4 dienoyl CoA reductase | 2 trans 4 cis decadienoyl CoA + H+ + NADPH → Trans-Dec-2-enoyl-CoA + NADP+ | cytosol | - | - | -
Acyl CoA dehydrogenase  4 cis decenoyl CoA | 4 cis decenoyl CoA + FAD + 2 H+ ⇌ 2 trans 4 cis decadienoyl CoA + FADH2 | cytosol | - | - | -
Fatty acid  CoA ligase  tetradecenoate | ATP + CoA + Tetradecenoate (n-C14:1) → AMP + Diphosphate + Tetradecenoyl-CoA (n-C14:1CoA) | cytosol | 6.2.1.3 | - | -
Fatty acid CoA ligase  octadecenoate transport via vectoral Co A coupling | ATP [cytosol] + CoA [cytosol] + H+ [periplasm] + Vaccenic acid [periplasm] → AMP [cytosol] + H+ [cytosol] + Diphosphate [cytosol] + Vaccenyl coenzyme A [cytosol] | several | - | - | -
Fatty acid CoA ligase  petroselenic acid transport via vectoral Co A coupling | ATP [cytosol] + CoA [cytosol] + H+ [periplasm] + Petroselaidic acid [periplasm] → AMP [cytosol] + H+ [cytosol] + Diphosphate [cytosol] + Petroselenic coenzyme A [cytosol] | several | - | - | -
Fatty acid CoA ligase  linoleic acid transport via vectoral Co A coupling | ATP [cytosol] + CoA [cytosol] + H+ [periplasm] + Linoleic acid (all cis C18:2) n-6 [periplasm] → AMP [cytosol] + H+ [cytosol] + Linoleic coenzyme A [cytosol] + Diphosphate [cytosol] | several | - | - | -
Fatty acid  CoA ligase  nonanoic acid transport via vectoral Co A coupling | ATP [cytosol] + CoA [cytosol] + H+ [periplasm] + Nonanoate [periplasm] → AMP [cytosol] + H+ [cytosol] + Nonanoyl CoA [cytosol] + Diphosphate [cytosol] | several | - | - | -
Acyl CoA dehydrogenase  nonanoyl CoA | FAD + Nonanoyl CoA ⇌ FADH2 + Nona 2 enoyl CoA + 2 H+ | cytosol | - | - | -
3 hydroxyacyl CoA dehydratase  3 hydroxynonanoyl CoA | H2O + Nona 2 enoyl CoA ⇌ 3 Hydroxynonanoyl CoA | cytosol | - | ZS_bin_16_GM000619 | -
3 hydroxyacyl CoA dehydrogenase  3 oxononaryl CoA | 3 Hydroxynonanoyl CoA + NAD+ → 3 Oxononanoyl CoA + H+ + NADH | cytosol | - | ZS_bin_16_GM000619 | -
Acetyl CoA C acyltransferase  3 oxononaryl CoA | 3 Oxononanoyl CoA + CoA → Acetyl-CoA + Heptanoyl-COA | cytosol | - | ZS_bin_16_GM000618 | -
Acyl CoA dehydrogenase  heptanoyl CoA | FAD + Heptanoyl-COA + 2 H+ ⇌ FADH2 + Hep 2 enoyl CoA | cytosol | - | - | -
3 hydroxyacyl CoA dehydratase  3 hydroxyheptanoyl CoA | H2O + Hep 2 enoyl CoA ⇌ 3 Hydroxyheptanoyl CoA | cytosol | - | ZS_bin_16_GM000619 | -
3 hydroxyacyl CoA dehydrogenase   3 oxoheptaryl CoA | 3 Hydroxyheptanoyl CoA + NAD+ → 3 oxoheptanoyl CoA + H+ + NADH | cytosol | - | ZS_bin_16_GM000619 | -
Acetyl CoA C acyltransferase  3 oxoheptaryl CoA | 3 oxoheptanoyl CoA + CoA → Acetyl-CoA + Pentanoyl-CoA | cytosol | - | ZS_bin_16_GM000618 | -
Fatty acid  CoA ligase  Phenyl decanoate transport via vectoral Co A coupling | ATP [cytosol] + CoA [cytosol] + H+ [periplasm] + 10 Phenyldecanoic acid [periplasm] → AMP [cytosol] + H+ [cytosol] + Phenyl Decanoyl CoA Phe C100CoA [cytosol] + Diphosphate [cytosol] | several | - | - | -
Acyl CoA dehydrogenase  Phenyldecanoyl CoA | FAD + Phenyl Decanoyl CoA Phe C100CoA + 2 H+ ⇌ FADH2 + Phenyl deca 2 enoyl CoA | cytosol | - | ZS_bin_16_GM000352 | -
3 hydroxyacyl CoA dehydratase  3 hydroxyphenyldecanoyl CoA | H2O + Phenyl deca 2 enoyl CoA ⇌ 3 Hydroxyphenyldecanoyl CoA | cytosol | - | ZS_bin_16_GM000619 | -
3 hydroxyacyl CoA dehydrogenase  3 oxophenydecanoyl CoA | 3 Hydroxyphenyldecanoyl CoA + NAD+ → 3 Oxophenyldecanoyl CoA + H+ + NADH | cytosol | - | ZS_bin_16_GM000619 | -
Acetyl CoA C acyltransferase  3 oxophenyldecanoyl CoA | 3 Oxophenyldecanoyl CoA + CoA → Acetyl-CoA + Phenyl Octanoyl CoA Phe C80CoA | cytosol | - | ZS_bin_16_GM000618 | -
Acyl CoA dehydrogenase  Phenyloctanoyl CoA | FAD + Phenyl Octanoyl CoA Phe C80CoA + 2 H+ ⇌ FADH2 + Phenyl octa 2 enoyl CoA | cytosol | - | ZS_bin_16_GM000352 | -
3 hydroxyacyl CoA dehydratase  3 hydroxyphenyloctanoyl CoA | H2O + Phenyl octa 2 enoyl CoA ⇌ 3 Hydroxyphenyloctanoyl CoA | cytosol | - | ZS_bin_16_GM000619 | -
3 hydroxyacyl CoA dehydrogenase  3 oxophenyoctanoyl CoA | 3 Hydroxyphenyloctanoyl CoA + NAD+ → 3 Oxophenyloctanoyl CoA + H+ + NADH | cytosol | - | ZS_bin_16_GM000619 | -
Acetyl CoA C acyltransferase  3 oxophenyloctanoyl CoA | 3 Oxophenyloctanoyl CoA + CoA → Acetyl-CoA + Phenyl Hexanoyl CoA Phe C160CoA | cytosol | - | ZS_bin_16_GM000618 | -
Acyl CoA dehydrogenase  Phenylhexanoyl CoA | FAD + Phenyl Hexanoyl CoA Phe C160CoA + 2 H+ ⇌ FADH2 + Phenyl hexa 2 enoyl CoA | cytosol | - | ZS_bin_16_GM000352 | -
3 hydroxyacyl CoA dehydratase  3 hydroxyphenylhexanoyl CoA | H2O + Phenyl hexa 2 enoyl CoA ⇌ 3 Hydroxyphenylhexanoyl CoA | cytosol | - | ZS_bin_16_GM000619 | -
3 hydroxyacyl CoA dehydrogenase  3 oxophenyhexanoyl CoA | 3 Hydroxyphenylhexanoyl CoA + NAD+ → 3 Oxophenylhexanoyl CoA + H+ + NADH | cytosol | - | ZS_bin_16_GM000619 | -
Acetyl CoA C acyltransferase  3 oxophenylhexanoyl CoA | 3 Oxophenylhexanoyl CoA + CoA → Acetyl-CoA + 4 Phenyl butyryl CoA Phe C4CoA | cytosol | - | ZS_bin_16_GM000618 | -
Acyl CoA dehydrogenase  Phenylbutyryl CoA | FAD + 4 Phenyl butyryl CoA Phe C4CoA + 2 H+ ⇌ FADH2 + 4 Phenyl but 2 enoyl CoA | cytosol | - | ZS_bin_16_GM000352 | -
3 hydroxyacyl CoA dehydratase  3 hydroxyphenylbutyryl CoA | H2O + 4 Phenyl but 2 enoyl CoA ⇌ 3 Hydroxyphenylbutanoyl CoA | cytosol | - | ZS_bin_16_GM000619 | -
3 hydroxyacyl CoA dehydrogenase  3 oxophenybutyryl CoA | 3 Hydroxyphenylbutanoyl CoA + NAD+ → 3 Oxophenylbutanoyl CoA + H+ + NADH | cytosol | - | ZS_bin_16_GM000619 | -
Acetyl CoA C acyltransferase  3 oxophenylbutyryl CoA | 3 Oxophenylbutanoyl CoA + CoA → Acetyl-CoA + Phenylacetyl-CoA | cytosol | - | ZS_bin_16_GM000618 | -
Fatty acid  CoA ligase  Phenyl nonanoate transport via vectoral Co A coupling | ATP [cytosol] + CoA [cytosol] + H+ [periplasm] + 9 Phenylnonanoic acid [periplasm] → AMP [cytosol] + H+ [cytosol] + Phenyl nonanoyl CoA Phe C90CoA [cytosol] + Diphosphate [cytosol] | several | - | - | -
Acyl CoA dehydrogenase  Phenylnonanoyl CoA | FAD + Phenyl nonanoyl CoA Phe C90CoA + 2 H+ ⇌ FADH2 + Phenyl nona 2 enoyl CoA | cytosol | - | ZS_bin_16_GM000352 | -
3 hydroxyacyl CoA dehydratase  3 hydroxyphenylnonanoyl CoA | H2O + Phenyl nona 2 enoyl CoA ⇌ 3 Hydroxyphenylnonanoyl CoA | cytosol | - | ZS_bin_16_GM000619 | -
3 hydroxyacyl CoA dehydrogenase  3 oxophenynonanoyl CoA | 3 Hydroxyphenylnonanoyl CoA + NAD+ → 3 Oxophenylnonanoyl CoA + H+ + NADH | cytosol | - | ZS_bin_16_GM000619 | -
Acetyl CoA C acyltransferase  3 oxophenylnonanoyl CoA | 3 Oxophenylnonanoyl CoA + CoA → Acetyl-CoA + Phenyl Heptanoyl CoA Phe C70CoA | cytosol | - | ZS_bin_16_GM000618 | -
Acyl CoA dehydrogenase  Phenylheptanoyl CoA | FAD + Phenyl Heptanoyl CoA Phe C70CoA + 2 H+ ⇌ FADH2 + Phenyl hepta 2 enoyl CoA | cytosol | - | ZS_bin_16_GM000352 | -
3 hydroxyacyl CoA dehydratase  3 hydroxyphenylheptanoyl CoA | H2O + Phenyl hepta 2 enoyl CoA ⇌ 3 Hydroxyphenylheptanoyl CoA | cytosol | - | ZS_bin_16_GM000619 | -
3 hydroxyacyl CoA dehydrogenase  3 oxophenyheptanoyl CoA | 3 Hydroxyphenylheptanoyl CoA + NAD+ → 3 Oxophenylheptanoyl CoA + H+ + NADH | cytosol | - | ZS_bin_16_GM000619 | -
Acetyl CoA C acyltransferase  3 oxophenylheptanoyl CoA | 3 Oxophenylheptanoyl CoA + CoA → Acetyl-CoA + Phenyl Pentanoyl CoA Phe C50CoA | cytosol | - | ZS_bin_16_GM000618 | -
Acyl CoA dehydrogenase  Phenylpentanoyl CoA | FAD + Phenyl Pentanoyl CoA Phe C50CoA + 2 H+ ⇌ FADH2 + Phenyl pent 2 enoyl CoA | cytosol | - | ZS_bin_16_GM000352 | -
3 hydroxyacyl CoA dehydratase  3 hydroxyphenylpentanoyl CoA | H2O + Phenyl pent 2 enoyl CoA ⇌ 3 Hydroxyphenylpentanoyl CoA | cytosol | - | ZS_bin_16_GM000619 | -
3 hydroxyacyl CoA dehydrogenase  3 oxophenypentanoyl CoA | 3 Hydroxyphenylpentanoyl CoA + NAD+ → 3 Oxophenylpentanoyl CoA + H+ + NADH | cytosol | - | ZS_bin_16_GM000619 | -
Acetyl CoA C acyltransferase  3 oxophenylpentaoyl CoA | 3 Oxophenylpentanoyl CoA + CoA → Acetyl-CoA + 3 Phenyl propionyl CoA Phe C30 CoA | cytosol | - | ZS_bin_16_GM000618 | -
Acyl CoA dehydrogenase  Phenylpropionyl CoA | FAD + 3 Phenyl propionyl CoA Phe C30 CoA + 2 H+ ⇌ Cinnamoyl CoA + FADH2 | cytosol | - | ZS_bin_16_GM000352 | -
Cinnamoyl CoA Hydrolase | Cinnamoyl CoA + H2O → Trans-Cinnamate + CoA + H+ | cytosol | - | - | -
3 hydroxyacyl CoA dehydrogenase  3 oxo  11Z  octadecenyl CoA | 3 hydroxy 11Z octadecenyl CoA + NAD+ → 3 oxo 11Z octadecenyl CoA + H+ + NADH | cytosol | - | ZS_bin_16_GM000619 | -
Acetyl CoA C acyltransferase  cis hexadec 9 enoyl CoA | 3 oxo 11Z octadecenyl CoA + CoA → Acetyl-CoA + Hexadecenoyl-CoA (n-C16:1CoA) | cytosol | - | ZS_bin_16_GM000618 | -
3 hydroxyacyl CoA dehydrogenase  3 oxo  9Z  hexadecenyl CoA | S 3 hydroxy 9Z hexadecenyl CoA + NAD+ → 3 oxo 9Z hexadecenyl CoA + H+ + NADH | cytosol | - | ZS_bin_16_GM000619 | -
Acetyl CoA C acyltransferase  cis tetradec 7 enoyl CoA | 3 oxo 9Z hexadecenyl CoA + CoA → Acetyl-CoA + Tetradecenoyl-CoA (n-C14:1CoA) | cytosol | - | ZS_bin_16_GM000618 | -
3 hydroxyacyl CoA dehydrogenase  3 oxo  7Z  tetradecenyl CoA | S 3 hydroxy 7Z tetradecenyl CoA + NAD+ → 3 oxo 7Z tetradecenyl CoA + H+ + NADH | cytosol | - | ZS_bin_16_GM000619 | -
Acetyl CoA C acyltransferase  cis dodedec 5 enoyl CoA  C121d5 | 3 oxo 7Z tetradecenyl CoA + CoA → Acetyl-CoA + Cis dodedec 5 enoyl CoA | cytosol | - | ZS_bin_16_GM000618 | -
3 hydroxyacyl CoA dehydrogenase  3 oxo  5Z  dodedecenyl CoA | S 3 hydroxy 5Z dodedecenyl CoA + NAD+ → 3 oxo 5Z dodedecenyl CoA + H+ + NADH | cytosol | - | ZS_bin_16_GM000619 | -
Acetyl CoA C acyltransferase  cis dec 3 enoyl CoA  C101d3 | 3 oxo 5Z dodedecenyl CoA + CoA → Acetyl-CoA + 1-decanoyl-CoA | cytosol | - | ZS_bin_16_GM000618 | -
Decenyl coa cis trans isomerization  cis dec 3 enoyl CoA | 1-decanoyl-CoA → Trans-Dec-2-enoyl-CoA + H+ | cytosol | - | ZS_bin_16_GM000619 | -
3 hydroxyacyl CoA dehydrogenase  3 oxo  9Z  octadecenyl CoA | S 3 hydroxy 9Z octadecenyl CoA + NAD+ → 3 oxo 9Z octadecenyl CoA + H+ + NADH | cytosol | - | ZS_bin_16_GM000619 | -
Acetyl CoA C acyltransferase  cis hexadec 7 enoyl CoA | 3 oxo 9Z octadecenyl CoA + CoA → Acetyl-CoA + Cis hexadec 7 enoyl CoA | cytosol | - | ZS_bin_16_GM000618 | -
3 hydroxyacyl CoA dehydrogenase  3 oxo  7Z  hexadecenyl CoA | S 3 hydroxy 7Z hexadecenyl CoA + NAD+ → 3 oxo 7Z hexadecenyl CoA + H+ + NADH | cytosol | - | ZS_bin_16_GM000619 | -
Acetyl CoA C acyltransferase  cis tetradec 5 enoyl CoA | 3 oxo 7Z hexadecenyl CoA + CoA → Acetyl-CoA + Cis tetradec 5 enoyl CoATetradecenoyl CoA n C141d5CoA | cytosol | - | ZS_bin_16_GM000618 | -
3 hydroxyacyl CoA dehydrogenase  3 oxo  5Z  tetradecenyl CoA | 3-hydroxy-(5Z)-dodecenoyl-CoA + NAD+ → 3 oxo 5Z tetradecenyl CoA + H+ + NADH | cytosol | - | ZS_bin_16_GM000619 | -
Acetyl CoA C acyltransferase  cis dodedec 3 enoyl CoA  C121d3 | 3 oxo 5Z tetradecenyl CoA + CoA → Acetyl-CoA + Cis dodedec 3 enoyl CoAdodedecenoyl CoA n C121d3CoA | cytosol | - | ZS_bin_16_GM000618 | -
Dodecenyl coa cis trans isomerization  cis dodec 3 enoyl CoA | Cis dodedec 3 enoyl CoAdodedecenoyl CoA n C121d3CoA → Trans-Dodec-2-enoyl-CoA | cytosol | - | ZS_bin_16_GM000619 | -
3 hydroxyacyl CoA dehydrogenase  3 oxo  6Z  octadecenyl CoA | S 3 hydroxy 6Z octadecenyl CoA + NAD+ → 3 oxo 6Z octadecenyl CoA + H+ + NADH | cytosol | - | ZS_bin_16_GM000619 | -
Acetyl CoA C acyltransferase  cis hexadec 4 enoyl CoA | 3 oxo 6Z octadecenyl CoA + CoA → Acetyl-CoA + Cis hexadec 4 enoyl CoA | cytosol | - | ZS_bin_16_GM000618 | -
3 hydroxyacyl CoA dehydrogenase  3 oxo  4Z  hexadecenyl CoA | S 3 hydroxy 4Z hexadecenyl CoA + NAD+ → 3 oxo 4Z hexadecenyl CoA + H+ + NADH | cytosol | - | ZS_bin_16_GM000619 | -
Acetyl CoA C acyltransferase  cis tetradec 2 enoyl CoA | 3 oxo 4Z hexadecenyl CoA + CoA → Acetyl-CoA + Cis tetradec 2 enoyl CoATetradecenoyl CoA n C141 2Z CoA | cytosol | - | ZS_bin_16_GM000618 | -
Cis trans enoyl CoA isomerase  cis tetradec 2 enoyl CoA | Cis tetradec 2 enoyl CoATetradecenoyl CoA n C141 2Z CoA ⇌ Trans-Tetradec-2-enoyl-CoA | cytosol | - | - | -
3 hydroxyacyl CoA dehydrogenase  3 oxo  9Z 12Z  octadec dienyl CoA | S 3 hydroxy 9Z 12Z octadecedienyl CoA + NAD+ → 3 oxo 9Z 12Z octadec dienyl CoA + H+ + NADH | cytosol | - | ZS_bin_16_GM000619 | -
Acetyl CoA C acyltransferase  cis cis hexadec 7 10 dienoyl CoA | 3 oxo 9Z 12Z octadec dienyl CoA + CoA → Acetyl-CoA + Cis cis hexadec 7 10 dienoyl CoA | cytosol | - | ZS_bin_16_GM000618 | -
3 hydroxyacyl CoA dehydrogenase  3 oxo  7Z 10Z  hexadec dienyl CoA | 3-hydroxy-(7Z,10Z)-hexadecadienoyl-CoA + NAD+ → 3-oxo-(7Z,10Z)-hexadecadienoyl-CoA + H+ + NADH | cytosol | - | ZS_bin_16_GM000619 | -
Acetyl CoA C acyltransferase  cis cis tetradec 5 8 dienoyl CoA | 3-oxo-(7Z,10Z)-hexadecadienoyl-CoA + CoA → Acetyl-CoA + Cis cis tetradec 5 8 dienoyl CoA | cytosol | - | ZS_bin_16_GM000618 | -
3 hydroxyacyl CoA dehydrogenase  3 oxo  5Z 8Z  tetradec dienyl CoA | S 3 hydroxy 5Z 8Z tetradecedienyl CoA + NAD+ → 3 oxo 5Z 8Z tetradec dienyl CoA + H+ + NADH | cytosol | - | ZS_bin_16_GM000619 | -
Acetyl CoA C acyltransferase  cis cis dodedec 3 6 dienoyl CoA | 3 oxo 5Z 8Z tetradec dienyl CoA + CoA → Acetyl-CoA + Cis cis dodedec 3 6 dienoyl CoA | cytosol | - | ZS_bin_16_GM000618 | -
Cis trans isomerization  cis trans isomerization  3Z 6Z dodec dienoyl CoA | Cis cis dodedec 3 6 dienoyl CoA → Trans cis dodedec 2 6 dienoyl CoA | cytosol | - | ZS_bin_16_GM000619 | -
3 hydroxyacyl CoA dehydrogenase  3 oxo  6Z  dodedecenyl CoA | S 3 hydroxy 6Z dodedecenyl CoA + NAD+ → 3 oxo 6Z dodedecenyl CoA + H+ + NADH | cytosol | - | ZS_bin_16_GM000619 | -
Acetyl CoA C acyltransferase  4 cis decenoyl CoA | 3 oxo 6Z dodedecenyl CoA + CoA → Acetyl-CoA + 4 cis decenoyl CoA | cytosol | - | ZS_bin_16_GM000618 | -
3 hydroxyacyl CoA dehydrogenase  3 oxo  4Z  decenyl CoA | 3 Hydroxy 4Z decenoyl CoA + NAD+ → 3 oxo 4Z decenoyl CoA + H+ + NADH | cytosol | - | ZS_bin_16_GM000619 | -

Subsystem: Fatty Acid Metabolism